A KEGG organism pathway
Organism: Paeniglutamicibacter sp. Y32M11 (Prokaryotes > Bacteria > Actinomycetota > Paeniglutamicibacter)
Derived from the reference map by orthology, which does not show that the pathway is active here.

Reaction sequence 1
1) L-Glutamyl-tRNA(Glu) => (S)-4-Amino-5-oxopentanoate. L-Glutamyl-tRNA(Glu) + NADPH + H+ <=> (S)-4-Amino-5-oxopentanoate + tRNA(Glu) + NADP+ (R04109, EC 1.2.1.70). Catalysed by glutamyl-tRNA reductase: KUF55_11675.
2) (S)-4-Amino-5-oxopentanoate => 5-Aminolevulinate. 5-Aminolevulinate <=> (S)-4-Amino-5-oxopentanoate (R02272, EC 5.4.3.8). Catalysed by glutamate-1-semialdehyde 2,1-aminomutase: hemL (KUF55_11635).
3) 5-Aminolevulinate => Porphobilinogen. 2 5-Aminolevulinate <=> Porphobilinogen + 2 H2O (R00036, EC 4.2.1.24). Catalysed by porphobilinogen synthase: hemB (KUF55_11640).
4) Porphobilinogen => Hydroxymethylbilane. 4 Porphobilinogen + H2O <=> Hydroxymethylbilane + 4 Ammonia (R00084, EC 2.5.1.61). Catalysed by hydroxymethylbilane synthase: hemC (KUF55_11650).
5) Hydroxymethylbilane => Uroporphyrinogen III. Hydroxymethylbilane <=> Uroporphyrinogen III + H2O (R03165, EC 4.2.1.75). Catalysed by uroporphyrinogen-III synthase: KUF55_14530; uroporphyrinogen III methyltransferase / synthase: KUF55_11645.
6) Uroporphyrinogen III => Precorrin 2. 2 S-Adenosyl-L-methionine + Uroporphyrinogen III <=> 2 S-Adenosyl-L-homocysteine + Precorrin 2 (R03194, EC 2.1.1.107). Catalysed by uroporphyrin-III C-methyltransferase / precorrin-2 dehydrogenase / sirohydrochlorin ferrochelatase: cobA (KUF55_07865); uroporphyrin-III C-methyltransferase: cobA (KUF55_14535); uroporphyrinogen III methyltransferase / synthase: KUF55_11645.
7) Precorrin 2 => Sirohydrochlorin. Precorrin 2 + NAD+ <=> Sirohydrochlorin + NADH + H+ (R03947, EC 1.3.1.76). Catalysed by uroporphyrin-III C-methyltransferase / precorrin-2 dehydrogenase / sirohydrochlorin ferrochelatase: cobA.
8) Sirohydrochlorin => Siroheme. Siroheme + 2 H+ <=> Fe2+ + Sirohydrochlorin (R02864, EC 4.99.1.4). Catalysed by uroporphyrin-III C-methyltransferase / precorrin-2 dehydrogenase / sirohydrochlorin ferrochelatase: cobA.

Reaction sequence 2 (genes listed for only part of it)
1) GTP => Formamidopyrimidine nucleoside triphosphate. GTP + H2O <=> Formamidopyrimidine nucleoside triphosphate (R00428, EC 3.5.4.16). Catalysed by GTP cyclohydrolase IA: folE (KUF55_00380).
2) Formamidopyrimidine nucleoside triphosphate => 2,5-Diaminopyrimidine nucleoside triphosphate. Formamidopyrimidine nucleoside triphosphate + H2O <=> 2,5-Diaminopyrimidine nucleoside triphosphate + Formate (R05046, EC 3.5.4.16). Catalysed by GTP cyclohydrolase IA: folE.
3) 2,5-Diaminopyrimidine nucleoside triphosphate <=> 2,5-Diamino-6-(5'-triphosphoryl-3',4'-trihydroxy-2'-oxopentyl)-amino-4-oxopyrimidine (R05048, EC 3.5.4.16). Catalysed by GTP cyclohydrolase IA: folE.
4) 2,5-Diamino-6-(5'-triphosphoryl-3',4'-trihydroxy-2'-oxopentyl)-amino-4-oxopyrimidine => 7,8-Dihydroneopterin 3'-triphosphate. 7,8-Dihydroneopterin 3'-triphosphate + H2O <=> 2,5-Diamino-6-(5'-triphosphoryl-3',4'-trihydroxy-2'-oxopentyl)-amino-4-oxopyrimidine (R04639, EC 3.5.4.16). Catalysed by GTP cyclohydrolase IA: folE.
5) 7,8-Dihydroneopterin 3'-triphosphate => Dihydroneopterin phosphate. Reaction R04638. No gene is listed for this step.
6) Dihydroneopterin phosphate => 7,8-Dihydroneopterin. Reaction R04621. No gene is listed for this step.
- Alternative to steps 5-6: 7,8-Dihydroneopterin 3'-triphosphate => 7,8-Dihydroneopterin. 7,8-Dihydroneopterin 3'-triphosphate + 3 H2O <=> 7,8-Dihydroneopterin + 3 Orthophosphate (R04620, EC 3.1.3.1). Catalysed by alkaline phosphatase D: KUF55_12990.
7) 7,8-Dihydroneopterin => 6-(Hydroxymethyl)-7,8-dihydropterin. 7,8-Dihydroneopterin <=> Glycolaldehyde + 6-(Hydroxymethyl)-7,8-dihydropterin (R03504, EC 4.1.2.25). Catalysed by 7,8-dihydroneopterin aldolase/epimerase/oxygenase: folB (KUF55_00390).
8) 6-(Hydroxymethyl)-7,8-dihydropterin => 6-Hydroxymethyl-7,8-dihydropterin diphosphate. ATP + 6-(Hydroxymethyl)-7,8-dihydropterin <=> AMP + 6-Hydroxymethyl-7,8-dihydropterin diphosphate (R03503, EC 2.7.6.3). Catalysed by 2-amino-4-hydroxy-6-hydroxymethyldihydropteridine diphosphokinase: folK (KUF55_00395).
9) From the product of step 7: 6-(Hydroxymethyl)-7,8-dihydropterin => Dihydropteroate. 6-(Hydroxymethyl)-7,8-dihydropterin + 4-Aminobenzoate <=> Dihydropteroate + H2O (R03066, EC 2.5.1.15). Catalysed by dihydropteroate synthase: folP (KUF55_00385).
10) From the product of step 8: 6-Hydroxymethyl-7,8-dihydropterin diphosphate => Dihydropteroate. 6-Hydroxymethyl-7,8-dihydropterin diphosphate + 4-Aminobenzoate <=> Diphosphate + Dihydropteroate (R03067, EC 2.5.1.15). Catalysed by dihydropteroate synthase: folP.
11) Dihydropteroate => Dihydrofolate. ATP + Dihydropteroate + L-Glutamate <=> ADP + Orthophosphate + Dihydrofolate (R02237, EC 6.3.2.12, 6.3.2.17). Catalysed by dihydrofolate synthase / folylpolyglutamate synthase: KUF55_07890.
12) Dihydrofolate <=> Tetrahydrofolate. Tetrahydrofolate + NAD+ <=> Dihydrofolate + NADH + H+ (R00936, EC 1.5.1.3). Catalysed by dihydrofolate reductase: KUF55_12535. Alternatively: Tetrahydrofolate + NADP+ <=> Dihydrofolate + NADPH + H+ (R00939, EC 1.5.1.3). Catalysed by dihydrofolate reductase: KUF55_12535.

Reaction sequence 3
1) L-Aspartate => Iminoaspartate. L-Aspartate + Oxygen <=> Iminoaspartate + Hydrogen peroxide (R00481, EC 1.4.3.16). Catalysed by L-aspartate oxidase: nadB (KUF55_10955). Alternatively: L-Aspartate + NAD+ <=> Iminoaspartate + NADH + H+ (R07410, EC 1.4.1.21). Catalysed by aspartate dehydrogenase: KUF55_07745. Alternatively: L-Aspartate + NADP+ <=> Iminoaspartate + NADPH + H+ (R07407, EC 1.4.1.21). Catalysed by aspartate dehydrogenase: KUF55_07745.
2) Iminoaspartate => Quinolinate. Quinolinate + 2 H2O + Orthophosphate <=> Iminoaspartate + Glycerone phosphate (R04292, EC 2.5.1.72). Catalysed by quinolinate synthase: nadA (KUF55_10960).
3) Quinolinate => Nicotinate D-ribonucleotide. Nicotinate D-ribonucleotide + Diphosphate + CO2 <=> Quinolinate + 5-Phospho-alpha-D-ribose 1-diphosphate (R03348, EC 2.4.2.19). Catalysed by nicotinate-nucleotide pyrophosphorylase (carboxylating): nadC (KUF55_10950).
4) Nicotinate D-ribonucleotide => Deamino-NAD+. ATP + Nicotinate D-ribonucleotide <=> Diphosphate + Deamino-NAD+ (R03005, EC 2.7.7.18). Catalysed by nicotinate-nucleotide adenylyltransferase: nadD (KUF55_07950).
5) Deamino-NAD+ => NAD+. ATP + Deamino-NAD+ + Ammonia <=> AMP + Diphosphate + NAD+ (R00189, EC 6.3.1.5). Catalysed by NAD+ synthase: nadE (KUF55_00835).

Reaction sequence 4
1) UMP <=> UDP. ATP + UMP <=> ADP + UDP (R00158, EC 2.7.4.22). Catalysed by uridylate kinase: pyrH (KUF55_04710).
2) UDP <=> UTP. ATP + UDP <=> ADP + UTP (R00156, EC 2.7.4.6). Catalysed by nucleoside-diphosphate kinase: ndk (KUF55_07900).
3) UTP => CTP. ATP + UTP + Ammonia <=> ADP + Orthophosphate + CTP (R00571, EC 6.3.4.2). Catalysed by CTP synthase: KUF55_05990. Alternatively: ATP + UTP + L-Glutamine + H2O <=> ADP + Orthophosphate + CTP + L-Glutamate (R00573, EC 6.3.4.2). Catalysed by CTP synthase: KUF55_05990.
4) CTP <=> CDP. ATP + CDP <=> ADP + CTP (R00570, EC 2.7.4.6). Catalysed by nucleoside-diphosphate kinase: ndk.

Reaction sequence 5
1) Pantothenate => D-4'-Phosphopantothenate. ATP + Pantothenate <=> ADP + D-4'-Phosphopantothenate (R03018, EC 2.7.1.33). Catalysed by type I pantothenate kinase: coaA (KUF55_12145).
2) D-4'-Phosphopantothenate => (R)-4'-Phosphopantothenoyl-L-cysteine. CTP + D-4'-Phosphopantothenate + L-Cysteine <=> CMP + Diphosphate + (R)-4'-Phosphopantothenoyl-L-cysteine (R04231, EC 6.3.2.5). Catalysed by phosphopantothenoylcysteine decarboxylase / phosphopantothenate---cysteine ligase: coaBC (KUF55_08495).
3) (R)-4'-Phosphopantothenoyl-L-cysteine => Pantetheine 4'-phosphate. (R)-4'-Phosphopantothenoyl-L-cysteine <=> Pantetheine 4'-phosphate + CO2 (R03269, EC 4.1.1.36). Catalysed by phosphopantothenoylcysteine decarboxylase / phosphopantothenate---cysteine ligase: coaBC.
4) Pantetheine 4'-phosphate => Dephospho-CoA. ATP + Pantetheine 4'-phosphate <=> Diphosphate + Dephospho-CoA (R03035, EC 2.7.7.3). Catalysed by pantetheine-phosphate adenylyltransferase: coaD (KUF55_10435).
5) Dephospho-CoA => CoA. ATP + Dephospho-CoA <=> ADP + CoA (R00130, EC 2.7.1.24). Catalysed by dephospho-CoA kinase: coaE (KUF55_07410).

Reaction sequence 6
1) IMP => N6-(1,2-Dicarboxyethyl)-AMP. GTP + IMP + L-Aspartate <=> GDP + Orthophosphate + N6-(1,2-Dicarboxyethyl)-AMP (R01135, EC 6.3.4.4). Catalysed by adenylosuccinate synthase: KUF55_01025.
2) N6-(1,2-Dicarboxyethyl)-AMP => AMP. N6-(1,2-Dicarboxyethyl)-AMP <=> Fumarate + AMP (R01083, EC 4.3.2.2). Catalysed by adenylosuccinate lyase: purB (KUF55_15725).
3) AMP => ADP. ATP + AMP <=> 2 ADP (R00127, EC 2.7.4.3). Catalysed by adenylate kinase: KUF55_12235.
4) ADP => ATP. ATP + NDP <=> ADP + Nucleoside triphosphate (R00331, EC 2.7.4.6). Catalysed by nucleoside-diphosphate kinase: ndk.

Reaction sequence 7
1) Tetrahydrofolate => 5,10-Methylenetetrahydrofolate. 5,10-Methylenetetrahydrofolate + Glycine + H2O <=> Tetrahydrofolate + L-Serine (R00945, EC 2.1.2.1). Catalysed by glycine hydroxymethyltransferase: KUF55_02925, KUF55_03515, KUF55_14005.
2) 5,10-Methylenetetrahydrofolate <=> 5,10-Methenyltetrahydrofolate. 5,10-Methylenetetrahydrofolate + NADP+ <=> 5,10-Methenyltetrahydrofolate + NADPH (R01220, EC 1.5.1.5). Catalysed by methylenetetrahydrofolate dehydrogenase (NADP+) / methenyltetrahydrofolate cyclohydrolase: KUF55_03520.
3) 5,10-Methenyltetrahydrofolate <=> 10-Formyltetrahydrofolate. 5,10-Methenyltetrahydrofolate + H2O <=> 10-Formyltetrahydrofolate + H+ (R01655, EC 3.5.4.9). Catalysed by methylenetetrahydrofolate dehydrogenase (NADP+) / methenyltetrahydrofolate cyclohydrolase: KUF55_03520.
4) 10-Formyltetrahydrofolate => Tetrahydrofolate. Tetrahydrofolate + Formate + ATP <=> ADP + Orthophosphate + 10-Formyltetrahydrofolate (R00943, EC 6.3.4.3). Catalysed by formate--tetrahydrofolate ligase: KUF55_18520.

Reaction sequence 8
1) Octanoyl-[acp] => [Lipoyl-carrier protein E2]-N6-octanoyl-L-lysine. Octanoyl-[acp] + Lipoyl-carrier protein E2 <=> [Lipoyl-carrier protein E2]-N6-octanoyl-L-lysine + Acyl-carrier protein (R12427, EC 2.3.1.181). Catalysed by lipoyl(octanoyl) transferase: lipB (KUF55_06725).
2) [Lipoyl-carrier protein E2]-N6-octanoyl-L-lysine => Enzyme N6-(dihydrolipoyl)lysine. [Lipoyl-carrier protein E2]-N6-octanoyl-L-lysine + [Fe-S] cluster scaffold protein carrying a [4Fe-4S]2+ cluster + 2 S-Adenosyl-L-methionine + 2 Reduced [2Fe-2S] ferredoxin + 8 H+ <=> Enzyme N6-(dihydrolipoyl)lysine + [Fe-S] cluster scaffold protein + 2 Hydrogen sulfide + 4 Fe2+ + 2 L-Methionine + 2 5'-Deoxyadenosine + 2 Oxidized [2Fe-2S] ferredoxin (R12423, EC 2.8.1.8). Catalysed by lipoyl synthase: lipA (KUF55_06720).
3) From the substrate of step 1: Octanoyl-[acp] => [Glycine cleavage system H]-N6-octanoyl-L-lysine. Octanoyl-[acp] + Glycine cleavage system H <=> [Glycine cleavage system H]-N6-octanoyl-L-lysine + Acyl-carrier protein (R12428, EC 2.3.1.181). Catalysed by lipoyl(octanoyl) transferase: lipB.
4) [Glycine cleavage system H]-N6-octanoyl-L-lysine => Dihydrolipoylprotein. [Glycine cleavage system H]-N6-octanoyl-L-lysine + [Fe-S] cluster scaffold protein carrying a [4Fe-4S]2+ cluster + 2 S-Adenosyl-L-methionine + 2 Reduced [2Fe-2S] ferredoxin + 8 H+ <=> Dihydrolipoylprotein + [Fe-S] cluster scaffold protein + 2 Hydrogen sulfide + 4 Fe2+ + 2 L-Methionine + 2 5'-Deoxyadenosine + 2 Oxidized [2Fe-2S] ferredoxin (R12424, EC 2.8.1.8). Catalysed by lipoyl synthase: lipA.

Reaction sequence 9 (genes listed for only part of it)
1) L-Glutamate => L-Glutamyl-tRNA(Glu). tRNA(Glu) + L-Glutamate + ATP <=> L-Glutamyl-tRNA(Glu) + Diphosphate + AMP (R05578, EC 6.1.1.17). Catalysed by glutamyl-tRNA synthetase: gluQRS (KUF55_01345), gltX (KUF55_10545).
2) L-Glutamyl-tRNA(Glu) => (S)-4-Amino-5-oxopentanoate. Reaction R04109 (KUF55_11675), as in step 1 of reaction sequence 1.
3) (S)-4-Amino-5-oxopentanoate => 5-Aminolevulinate. Reaction R02272 (hemL), as in step 2 of reaction sequence 1.
4) 5-Aminolevulinate => Porphobilinogen. Reaction R00036 (hemB), as in step 3 of reaction sequence 1.
5) Porphobilinogen => Hydroxymethylbilane. Reaction R00084 (hemC), as in step 4 of reaction sequence 1.
6) Hydroxymethylbilane => Uroporphyrinogen III. Reaction R03165 (KUF55_14530, KUF55_11645), as in step 5 of reaction sequence 1.
7) Uroporphyrinogen III => Coproporphyrinogen III. Uroporphyrinogen III <=> Coproporphyrinogen III + 4 CO2 (R03197, EC 4.1.1.37). Catalysed by uroporphyrinogen decarboxylase: hemE (KUF55_11670).
8) Coproporphyrinogen III => Protoporphyrinogen IX. Reaction R03220 or R06895. No gene is listed for this step.
9) Protoporphyrinogen IX => Protoporphyrin. Protoporphyrinogen IX + 3 Oxygen <=> Protoporphyrin + 3 Hydrogen peroxide (R03222, EC 1.3.3.4). Catalysed by protoporphyrinogen/coproporphyrinogen III oxidase: hemG (KUF55_11665).
10) Protoporphyrin => Heme. Protoporphyrin + Fe2+ <=> Heme + 2 H+ (R00310, EC 4.98.1.1). Catalysed by protoporphyrin/coproporphyrin ferrochelatase: KUF55_11655.

Reaction sequence 10 (genes listed for only part of it)
1) GTP => 2,5-Diamino-6-(5-phospho-D-ribosylamino)pyrimidin-4(3H)-one. GTP + 4 H2O <=> Formate + 2,5-Diamino-6-(5-phospho-D-ribosylamino)pyrimidin-4(3H)-one + 2 Orthophosphate (R00425, EC 3.5.4.25). Catalysed by 3,4-dihydroxy 2-butanone 4-phosphate synthase / GTP cyclohydrolase II: ribB (KUF55_07165).
2) 2,5-Diamino-6-(5-phospho-D-ribosylamino)pyrimidin-4(3H)-one => 5-Amino-6-(5'-phosphoribosylamino)uracil. 2,5-Diamino-6-(5-phospho-D-ribosylamino)pyrimidin-4(3H)-one + H2O <=> 5-Amino-6-(5'-phosphoribosylamino)uracil + Ammonia (R03459, EC 3.5.4.26). Catalysed by diaminohydroxyphosphoribosylaminopyrimidine deaminase / 5-amino-6-(5-phosphoribosylamino)uracil reductase: ribD (KUF55_07155).
3) 5-Amino-6-(5'-phosphoribosylamino)uracil => 5-Amino-6-(5'-phospho-D-ribitylamino)uracil. 5-Amino-6-(5'-phospho-D-ribitylamino)uracil + NADP+ <=> 5-Amino-6-(5'-phosphoribosylamino)uracil + NADPH + H+ (R03458, EC 1.1.1.193). Catalysed by diaminohydroxyphosphoribosylaminopyrimidine deaminase / 5-amino-6-(5-phosphoribosylamino)uracil reductase: ribD.
4) 5-Amino-6-(5'-phospho-D-ribitylamino)uracil => 5-Amino-6-(1-D-ribitylamino)uracil. Reaction R07280. No gene is listed for this step.
5) New starting compound: D-Ribulose 5-phosphate => L-3,4-Dihydroxybutan-2-one 4-phosphate. D-Ribulose 5-phosphate <=> L-3,4-Dihydroxybutan-2-one 4-phosphate + Formate (R07281, EC 4.1.99.12). Catalysed by 3,4-dihydroxy 2-butanone 4-phosphate synthase / GTP cyclohydrolase II: ribB.
6) 5-Amino-6-(1-D-ribitylamino)uracil + L-3,4-Dihydroxybutan-2-one 4-phosphate => 6,7-Dimethyl-8-(D-ribityl)lumazine. 5-Amino-6-(1-D-ribitylamino)uracil + L-3,4-Dihydroxybutan-2-one 4-phosphate <=> 6,7-Dimethyl-8-(D-ribityl)lumazine + 2 H2O + Orthophosphate (R04457, EC 2.5.1.78). Catalysed by 6,7-dimethyl-8-ribityllumazine synthase: ribH (KUF55_07170).
7) 6,7-Dimethyl-8-(D-ribityl)lumazine => Riboflavin. 2 6,7-Dimethyl-8-(D-ribityl)lumazine <=> Riboflavin + 5-Amino-6-(1-D-ribitylamino)uracil (R00066, EC 2.5.1.9). Catalysed by riboflavin synthase: KUF55_07160.
8) Riboflavin => FMN. ATP + Riboflavin <=> ADP + FMN (R00549, EC 2.7.1.26). Catalysed by riboflavin kinase / FMN adenylyltransferase: KUF55_05010.
9) FMN => FAD. ATP + FMN <=> Diphosphate + FAD (R00161, EC 2.7.7.2). Catalysed by riboflavin kinase / FMN adenylyltransferase: KUF55_05010.

Reaction sequence 11 (genes listed for only part of it)
1) L-Glutamyl-tRNA(Glu) => (S)-4-Amino-5-oxopentanoate. Reaction R04109 (KUF55_11675), as in step 1 of reaction sequence 1.
2) (S)-4-Amino-5-oxopentanoate => 5-Aminolevulinate. Reaction R02272 (hemL), as in step 2 of reaction sequence 1.
3) 5-Aminolevulinate => Porphobilinogen. Reaction R00036 (hemB), as in step 3 of reaction sequence 1.
4) Porphobilinogen => Hydroxymethylbilane. Reaction R00084 (hemC), as in step 4 of reaction sequence 1.
5) Hydroxymethylbilane => Uroporphyrinogen III. Reaction R03165 (KUF55_14530, KUF55_11645), as in step 5 of reaction sequence 1.
6) Uroporphyrinogen III => Coproporphyrinogen III. Reaction R03197 (hemE), as in step 7 of reaction sequence 9.
7) Coproporphyrinogen III => Coproporphyrin III. Coproporphyrinogen III + 3 Oxygen <=> Coproporphyrin III + 3 Hydrogen peroxide (R04178, EC 1.3.3.15). Catalysed by protoporphyrinogen/coproporphyrinogen III oxidase: hemG.
8) Coproporphyrin III => Fe-coproporphyrin III. Fe-coproporphyrin III + 2 H+ <=> Coproporphyrin III + Fe2+ (R11329, EC 4.99.1.9). Catalysed by protoporphyrin/coproporphyrin ferrochelatase: KUF55_11655.
9) Fe-coproporphyrin III => Heme. Reaction R11522. No gene is listed for this step.

Reaction sequence 12 (genes listed for only part of it)
1) Chorismate <=> Isochorismate (R01717, EC 5.4.4.2). Catalysed by menaquinone-specific isochorismate synthase: KUF55_12780.
2) Isochorismate => 2-Succinyl-5-enolpyruvyl-6-hydroxy-3-cyclohexene-1-carboxylate. Isochorismate + 2-Oxoglutarate <=> 2-Succinyl-5-enolpyruvyl-6-hydroxy-3-cyclohexene-1-carboxylate + CO2 (R08165, EC 2.2.1.9). Catalysed by 2-succinyl-5-enolpyruvyl-6-hydroxy-3-cyclohexene-1-carboxylate synthase: menD (KUF55_12825).
3) 2-Succinyl-5-enolpyruvyl-6-hydroxy-3-cyclohexene-1-carboxylate => (1R,6R)-6-Hydroxy-2-succinylcyclohexa-2,4-diene-1-carboxylate. Reaction R08166. No gene is listed for this step.
4) (1R,6R)-6-Hydroxy-2-succinylcyclohexa-2,4-diene-1-carboxylate => 2-Succinylbenzoate. 2-Succinylbenzoate + H2O <=> (1R,6R)-6-Hydroxy-2-succinylcyclohexa-2,4-diene-1-carboxylate (R04031, EC 4.2.1.113). Catalysed by o-succinylbenzoate synthase: KUF55_12835.
5) 2-Succinylbenzoate => 2-Succinylbenzoyl-CoA. ATP + 2-Succinylbenzoate + CoA <=> AMP + Diphosphate + 2-Succinylbenzoyl-CoA (R04030, EC 6.2.1.26). Catalysed by o-succinylbenzoate---CoA ligase: KUF55_13160.
6) 2-Succinylbenzoyl-CoA => 1,4-Dihydroxy-2-naphthoyl-CoA. 2-Succinylbenzoyl-CoA <=> 1,4-Dihydroxy-2-naphthoyl-CoA + H2O (R07263, EC 4.1.3.36). Catalysed by naphthoate synthase: KUF55_13155.
7) 1,4-Dihydroxy-2-naphthoyl-CoA => 1,4-Dihydroxy-2-naphthoate. Reaction R07262. No gene is listed for this step.
8) 1,4-Dihydroxy-2-naphthoate + all-trans-Polyprenyl diphosphate => Demethylmenaquinol. all-trans-Polyprenyl diphosphate + 1,4-Dihydroxy-2-naphthoate <=> Demethylmenaquinol + Diphosphate + CO2 (R10757, EC 2.5.1.74). Catalysed by 1,4-dihydroxy-2-naphthoate polyprenyltransferase: KUF55_13165.
9) Demethylmenaquinol => Menaquinol. Demethylmenaquinol + S-Adenosyl-L-methionine <=> Menaquinol + S-Adenosyl-L-homocysteine (R09736, EC 2.1.1.163). Catalysed by demethylmenaquinone methyltransferase / 2-methoxy-6-polyprenyl-1,4-benzoquinol methylase: KUF55_12775.

Reaction sequence 13
1) L-Glutamine => Carbamoyl phosphate. 2 ATP + L-Glutamine + HCO3- + H2O <=> 2 ADP + Orthophosphate + L-Glutamate + Carbamoyl phosphate (R00575, EC 6.3.5.5). Catalysed by carbamoyl-phosphate synthase large subunit: carB (KUF55_08465); carbamoyl-phosphate synthase small subunit: carA (KUF55_08460).
2) Carbamoyl phosphate => N-Carbamoyl-L-aspartate. Carbamoyl phosphate + L-Aspartate <=> Orthophosphate + N-Carbamoyl-L-aspartate (R01397, EC 2.1.3.2). Catalysed by aspartate carbamoyltransferase catalytic subunit: KUF55_08445.
3) N-Carbamoyl-L-aspartate => (S)-Dihydroorotate. (S)-Dihydroorotate + H2O <=> N-Carbamoyl-L-aspartate (R01993, EC 3.5.2.3). Catalysed by dihydroorotase: KUF55_08450.
4) (S)-Dihydroorotate => Orotate. (S)-Dihydroorotate + Quinone <=> Orotate + Hydroquinone (R01868, EC 1.3.5.2). Catalysed by dihydroorotate dehydrogenase: KUF55_08665.
5) Orotate + 5-Phospho-alpha-D-ribose 1-diphosphate => Orotidine 5'-phosphate. Orotidine 5'-phosphate + Diphosphate <=> Orotate + 5-Phospho-alpha-D-ribose 1-diphosphate (R01870, EC 2.4.2.10). Catalysed by orotate phosphoribosyltransferase: pyrE (KUF55_00845).
6) Orotidine 5'-phosphate => UMP. Orotidine 5'-phosphate <=> UMP + CO2 (R00965, EC 4.1.1.23). Catalysed by orotidine-5'-phosphate decarboxylase: pyrF (KUF55_08470).

Reaction sequence 14 (genes listed for only part of it)
1) Sulfur-carrier protein => Adenylyl-[sulfur-carrier protein]. Reaction R07459. No gene is listed for this step.
2) Adenylyl-[sulfur-carrier protein] => Thiocarboxy-[sulfur-carrier protein]. Reaction R07461. No gene is listed for this step.
3) New starting compound: Glycine => Iminoglycine. Glycine + Oxygen <=> Iminoglycine + Hydrogen peroxide (R07463, EC 1.4.3.19). Catalysed by glycine oxidase: thiO (KUF55_18420).
4) 1-Deoxy-D-xylulose 5-phosphate + Iminoglycine + Thiocarboxy-[sulfur-carrier protein] => 2-[(2R,5Z)-2-Carboxy-4-methylthiazol-5(2H)-ylidene]ethyl phosphate. 1-Deoxy-D-xylulose 5-phosphate + Iminoglycine + Thiocarboxy-[sulfur-carrier protein] <=> 2-[(2R,5Z)-2-Carboxy-4-methylthiazol-5(2H)-ylidene]ethyl phosphate + Sulfur-carrier protein + 2 H2O (R10247, EC 2.8.1.10). Catalysed by thiazole synthase: KUF55_18410.
5) 2-[(2R,5Z)-2-Carboxy-4-methylthiazol-5(2H)-ylidene]ethyl phosphate => 2-(2-Carboxy-4-methylthiazol-5-yl)ethyl phosphate. Reaction R09977. No gene is listed for this step.
6) New starting compound: Aminoimidazole ribotide => 4-Amino-2-methyl-5-(phosphooxymethyl)pyrimidine. Aminoimidazole ribotide + S-Adenosyl-L-methionine <=> 4-Amino-2-methyl-5-(phosphooxymethyl)pyrimidine + 5'-Deoxyadenosine + L-Methionine + Formate + CO (R03472, EC 4.1.99.17). Catalysed by phosphomethylpyrimidine synthase: thiC (KUF55_10090).
7) 4-Amino-2-methyl-5-(phosphooxymethyl)pyrimidine => 4-Amino-5-hydroxymethyl-2-methylpyrimidine diphosphate. ATP + 4-Amino-2-methyl-5-(phosphooxymethyl)pyrimidine <=> ADP + 4-Amino-5-hydroxymethyl-2-methylpyrimidine diphosphate (R04509, EC 2.7.4.7). Catalysed by hydroxymethylpyrimidine kinase / phosphomethylpyrimidine kinase / thiamine-phosphate diphosphorylase: thiD (KUF55_00235).
8) 4-Amino-5-hydroxymethyl-2-methylpyrimidine diphosphate + 2-(2-Carboxy-4-methylthiazol-5-yl)ethyl phosphate => Thiamin monophosphate. 4-Amino-5-hydroxymethyl-2-methylpyrimidine diphosphate + 2-(2-Carboxy-4-methylthiazol-5-yl)ethyl phosphate <=> Thiamin monophosphate + Diphosphate + CO2 (R10712, EC 2.5.1.3). Catalysed by thiamine-phosphate pyrophosphorylase: thiE (KUF55_00240), thiE (KUF55_18425); hydroxymethylpyrimidine kinase / phosphomethylpyrimidine kinase / thiamine-phosphate diphosphorylase: thiD.
9) Thiamin monophosphate => Thiamin diphosphate. ATP + Thiamin monophosphate <=> ADP + Thiamin diphosphate (R00617, EC 2.7.4.16). Catalysed by thiamine-monophosphate kinase: thiL (KUF55_10510).

Reaction sequence 15 (genes listed for only part of it)
1) L-Tryptophan => L-Formylkynurenine. L-Tryptophan + Oxygen <=> L-Formylkynurenine (R00678, EC 1.13.11.11). Catalysed by tryptophan 2,3-dioxygenase: kynA (KUF55_03260).
2) L-Formylkynurenine => L-Kynurenine. Reaction R01959. No gene is listed for this step.
3) L-Kynurenine => 3-Hydroxy-L-kynurenine. Reaction R01960. No gene is listed for this step.
4) 3-Hydroxy-L-kynurenine => 3-Hydroxyanthranilate. 3-Hydroxy-L-kynurenine + H2O <=> 3-Hydroxyanthranilate + L-Alanine (R02668, EC 3.7.1.3). Catalysed by kynureninase: kynU (KUF55_01005).
5) 3-Hydroxyanthranilate => 2-Amino-3-carboxymuconate semialdehyde. Reaction R02665. No gene is listed for this step.
6) 2-Amino-3-carboxymuconate semialdehyde => Quinolinate. Quinolinate + H2O <=> 2-Amino-3-carboxymuconate semialdehyde (R04293). Non-enzymatic.
7) Quinolinate => Nicotinate D-ribonucleotide. Reaction R03348 (nadC), as in step 3 of reaction sequence 3.
8) Nicotinate D-ribonucleotide => Deamino-NAD+. Reaction R03005 (nadD), as in step 4 of reaction sequence 3.
9) Deamino-NAD+ => NAD+. Reaction R00189 (nadE), as in step 5 of reaction sequence 3.

Reaction sequence 16 (genes listed for only part of it)
1) L-Valine <=> 3-Methyl-2-oxobutanoic acid. L-Valine + 2-Oxoglutarate <=> 3-Methyl-2-oxobutanoic acid + L-Glutamate (R01214, EC 2.6.1.42). Catalysed by branched-chain amino acid aminotransferase: KUF55_10560.
2) 3-Methyl-2-oxobutanoic acid => 2-Dehydropantoate. 5,10-Methylenetetrahydrofolate + 3-Methyl-2-oxobutanoic acid + H2O <=> Tetrahydrofolate + 2-Dehydropantoate (R01226, EC 2.1.2.11). Catalysed by 3-methyl-2-oxobutanoate hydroxymethyltransferase: panB (KUF55_06685).
3) 2-Dehydropantoate => (R)-Pantoate. Reaction R02472. No gene is listed for this step.
4) New starting compound: L-Aspartate => beta-Alanine. L-Aspartate <=> beta-Alanine + CO2 (R00489, EC 4.1.1.11). Catalysed by aspartate 1-decarboxylase: panD (KUF55_18355).
5) (R)-Pantoate + beta-Alanine => Pantothenate. ATP + (R)-Pantoate + beta-Alanine <=> AMP + Diphosphate + Pantothenate (R02473, EC 6.3.2.1). Catalysed by pantoate--beta-alanine ligase: panC (KUF55_00420).

Reaction sequence 17 (genes listed for only part of it)
1) GTP => (8S)-3',8-Cyclo-7,8-dihydroguanosine 5'-triphosphate. GTP + S-Adenosyl-L-methionine + Reduced acceptor <=> (8S)-3',8-Cyclo-7,8-dihydroguanosine 5'-triphosphate + 5'-Deoxyadenosine + L-Methionine + Acceptor (R09394, EC 4.1.99.22). Catalysed by GTP 3',8-cyclase: moaA (KUF55_05320).
2) (8S)-3',8-Cyclo-7,8-dihydroguanosine 5'-triphosphate => Precursor Z. (8S)-3',8-Cyclo-7,8-dihydroguanosine 5'-triphosphate + H2O <=> Precursor Z + Diphosphate (R11372, EC 4.6.1.17). Catalysed by cyclic pyranopterin monophosphate synthase: moaC (KUF55_05335).
3) Precursor Z => Molybdopterin. Precursor Z + 2 Thiocarboxy-[sulfur-carrier protein] <=> Molybdopterin + 2 Sulfur-carrier protein (R09395, EC 2.8.1.12). Catalysed by molybdopterin synthase catalytic subunit: KUF55_05345.
4) Molybdopterin => Adenylated molybdopterin. Reaction R09726. No gene is listed for this step.
5) Adenylated molybdopterin => Molybdoenzyme molybdenum cofactor. Adenylated molybdopterin + Molybdate <=> Molybdoenzyme molybdenum cofactor + AMP + H2O (R09735, EC 2.10.1.1). Catalysed by molybdopterin molybdotransferase: KUF55_02550, KUF55_05330.

Further reactions
- Malonyl-[acp] methyl ester => 3-Ketoglutaryl-[acp] methyl ester. Malonyl-[acp] methyl ester + Malonyl-[acyl-carrier protein] <=> 3-Ketoglutaryl-[acp] methyl ester + CO2 + Acyl-carrier protein (R10115, EC 2.3.1.179). Catalysed by 3-oxoacyl-[acyl-carrier-protein] synthase II: fabF (KUF55_09985).
- 3-Ketoglutaryl-[acp] methyl ester => 3-Hydroxyglutaryl-[acp] methyl ester. 3-Ketoglutaryl-[acp] methyl ester + NADPH + H+ <=> 3-Hydroxyglutaryl-[acp] methyl ester + NADP+ (R10116, EC 1.1.1.100). Catalysed by 3-oxoacyl-[acyl-carrier protein] reductase: KUF55_09590, KUF55_09745.
- Glutaryl-[acp] methyl ester => 3-Ketopimeloyl-[acp] methyl ester. Glutaryl-[acp] methyl ester + Malonyl-[acyl-carrier protein] <=> 3-Ketopimeloyl-[acp] methyl ester + CO2 + Acyl-carrier protein (R10119, EC 2.3.1.179). Catalysed by 3-oxoacyl-[acyl-carrier-protein] synthase II: fabF.
- 3-Ketopimeloyl-[acp] methyl ester => 3-Hydroxypimeloyl-[acp] methyl ester. 3-Ketopimeloyl-[acp] methyl ester + NADPH + H+ <=> 3-Hydroxypimeloyl-[acp] methyl ester + NADP+ (R10120, EC 1.1.1.100). Catalysed by 3-oxoacyl-[acyl-carrier protein] reductase: KUF55_09590, KUF55_09745.
- 2-Methoxy-6-all-trans-polyprenyl-1,4-benzoquinol => 5-Methoxy-2-methyl-3-(all-trans-polyprenyl)benzene-1,4-diol. S-Adenosyl-L-methionine + 2-Methoxy-6-all-trans-polyprenyl-1,4-benzoquinol <=> S-Adenosyl-L-homocysteine + 5-Methoxy-2-methyl-3-(all-trans-polyprenyl)benzene-1,4-diol (R09737, EC 2.1.1.201). Catalysed by demethylmenaquinone methyltransferase / 2-methoxy-6-polyprenyl-1,4-benzoquinol methylase: KUF55_12775.
- Cob(II)yrinate a,c diamide => Adenosyl cobyrinate a,c diamide. 2 ATP + 2 Cob(II)yrinate a,c diamide + [Reduced NADPH---hemoprotein reductase] <=> 2 Triphosphate + 2 Adenosyl cobyrinate a,c diamide + [Oxidized NADPH---hemoprotein reductase] (R12184, EC 2.5.1.17). Catalysed by cob(I)alamin adenosyltransferase: KUF55_18120.
- D-Fructose 6-phosphate => D-Mannose 6-phosphate. D-Mannose 6-phosphate <=> D-Fructose 6-phosphate (R00772, EC 5.3.1.8). Catalysed by mannose-6-phosphate isomerase: manA (KUF55_03875).
- D-Glucose 1-phosphate => UDP-glucose. UTP + D-Glucose 1-phosphate <=> Diphosphate + UDP-glucose (R00289, EC 2.7.7.9). Catalysed by UTP--glucose-1-phosphate uridylyltransferase: galU (KUF55_10430).
- UDP-glucose => UDP-glucuronate. UDP-glucose + H2O + 2 NAD+ <=> UDP-glucuronate + 2 NADH + 2 H+ (R00286, EC 1.1.1.22). Catalysed by UDPglucose 6-dehydrogenase: KUF55_12170, KUF55_14435.
- 2-Oxo-3-hydroxy-4-phosphobutanoate <=> O-Phospho-4-hydroxy-L-threonine. O-Phospho-4-hydroxy-L-threonine + 2-Oxoglutarate <=> 2-Oxo-3-hydroxy-4-phosphobutanoate + L-Glutamate (R05085, EC 2.6.1.52). Catalysed by phosphoserine aminotransferase: serC (KUF55_02515).
- Dethiobiotin => Biotin. Dethiobiotin + Sulfur donor + 2 S-Adenosyl-L-methionine + 2 e- + 2 H+ <=> Biotin + 2 L-Methionine + 2 5'-Deoxyadenosine (R01078, EC 2.8.1.6). Catalysed by biotin synthase: bioB (KUF55_15205).
- 3-Aminopropanal => beta-Alanine. 3-Aminopropanal + NAD+ + H2O <=> beta-Alanine + NADH + H+ (R00904, EC 1.2.1.3). Catalysed by aldehyde dehydrogenase (NAD+): KUF55_00250, KUF55_16575.
- D-Ribose 5-phosphate + D-Glyceraldehyde 3-phosphate + L-Glutamine => Pyridoxal phosphate. D-Ribose 5-phosphate + D-Glyceraldehyde 3-phosphate + L-Glutamine <=> Pyridoxal phosphate + L-Glutamate + 3 H2O + Orthophosphate (R10089, EC 4.3.3.6). Catalysed by pyridoxal 5'-phosphate synthase pdxS subunit: pdxS (KUF55_08240); pyridoxal 5'-phosphate synthase pdxT subunit: pdxT (KUF55_08265).
- Chorismate => 4-Amino-4-deoxychorismate. Chorismate + L-Glutamine <=> 4-Amino-4-deoxychorismate + L-Glutamate (R01716, EC 2.6.1.85). Catalysed by para-aminobenzoate synthetase component II: KUF55_00110; para-aminobenzoate synthetase: KUF55_13575.
- 4-Amino-4-deoxychorismate => 4-Aminobenzoate. 4-Amino-4-deoxychorismate <=> 4-Aminobenzoate + Pyruvate (R05553, EC 4.1.3.38). Catalysed by 4-amino-4-deoxychorismate lyase: KUF55_13585.
- Phylloquinone => Phylloquinol. Phylloquinone + NADH + H+ <=> Phylloquinol + NAD+ (R03816, EC 1.6.5.2). Catalysed by NAD(P)H dehydrogenase (quinone): KUF55_14695, KUF55_17275.
- Heme => Heme O. Heme + H2O + trans,trans-Farnesyl diphosphate <=> Heme O + Diphosphate (R07411, EC 2.5.1.141). Catalysed by heme o synthase: KUF55_07585.
- Heme O => Heme A. Heme O + H2O + 2 Acceptor <=> Heme A + 2 Reduced acceptor (R07412, EC 1.17.99.9). Catalysed by heme a synthase: KUF55_07590.
- GTP => 7,8-Dihydroneopterin 3'-triphosphate. GTP + H2O <=> 7,8-Dihydroneopterin 3'-triphosphate + Formate (R00424, EC 3.5.4.16). Catalysed by GTP cyclohydrolase IA: folE.
- 4-Methyl-5-(2-phosphooxyethyl)thiazole + 4-Amino-5-hydroxymethyl-2-methylpyrimidine diphosphate => Thiamin monophosphate. 4-Amino-5-hydroxymethyl-2-methylpyrimidine diphosphate + 4-Methyl-5-(2-phosphooxyethyl)thiazole <=> Diphosphate + Thiamin monophosphate (R03223, EC 2.5.1.3). Catalysed by thiamine-phosphate pyrophosphorylase: thiE; hydroxymethylpyrimidine kinase / phosphomethylpyrimidine kinase / thiamine-phosphate diphosphorylase: thiD.
- Menaquinone => Menaquinol. Menaquinone + H+ + NADH <=> Menaquinol + NAD+ (R02964, EC 1.6.5.2). Catalysed by NAD(P)H dehydrogenase (quinone): KUF55_14695, KUF55_17275.
- NAD+ => NADP+. ATP + NAD+ <=> ADP + NADP+ (R00104, EC 2.7.1.23). Catalysed by NAD+ kinase: KUF55_05980.
- Dihydrofolate <=> Folate. Dihydrofolate + NAD+ <=> Folate + NADH + H+ (R02235, EC 1.5.1.3). Catalysed by dihydrofolate reductase: KUF55_12535.
- Folate => Tetrahydrofolate. Tetrahydrofolate + 2 NAD+ <=> Folate + 2 NADH + 2 H+ (R00937, EC 1.5.1.3). Catalysed by dihydrofolate reductase: KUF55_12535.
- Tetrahydrofolate <=> THF-L-glutamate. ATP + Tetrahydrofolate + L-Glutamate <=> ADP + Orthophosphate + THF-L-glutamate (R00942, EC 6.3.2.17). Catalysed by dihydrofolate synthase / folylpolyglutamate synthase: KUF55_07890.
- Folate => Tetrahydrofolate. Tetrahydrofolate + 2 NADP+ <=> Folate + 2 NADPH + 2 H+ (R00940, EC 1.5.1.3). Catalysed by dihydrofolate reductase: KUF55_12535.
- Dihydrofolate <=> Folate. Dihydrofolate + NADP+ <=> Folate + NADPH + H+ (R02236, EC 1.5.1.3). Catalysed by dihydrofolate reductase: KUF55_12535.
- 4-Amino-5-hydroxymethyl-2-methylpyrimidine => 4-Amino-2-methyl-5-(phosphooxymethyl)pyrimidine. ATP + 4-Amino-5-hydroxymethyl-2-methylpyrimidine <=> ADP + 4-Amino-2-methyl-5-(phosphooxymethyl)pyrimidine (R03471, EC 2.7.1.49). Catalysed by hydroxymethylpyrimidine kinase / phosphomethylpyrimidine kinase / thiamine-phosphate diphosphorylase: thiD.
- 5-(2-Hydroxyethyl)-4-methylthiazole => 4-Methyl-5-(2-phosphooxyethyl)thiazole. ATP + 5-(2-Hydroxyethyl)-4-methylthiazole <=> ADP + 4-Methyl-5-(2-phosphooxyethyl)thiazole (R04448, EC 2.7.1.50). Catalysed by hydroxyethylthiazole kinase: thiM (KUF55_00245).
- Enzyme N6-(dihydrolipoyl)lysine <=> Enzyme N6-(lipoyl)lysine. Enzyme N6-(dihydrolipoyl)lysine + NAD+ <=> Enzyme N6-(lipoyl)lysine + NADH + H+ (R07618, EC 1.8.1.4). Catalysed by dihydrolipoyl dehydrogenase: lpdA (KUF55_06750).
- Pyridoxal <=> Pyridoxal phosphate. ATP + Pyridoxal <=> ADP + Pyridoxal phosphate (R00174, EC 2.7.1.35). Catalysed by pyridoxine kinase: thiD (KUF55_01630).
- L-Methionine => S-Adenosyl-L-methionine. Orthophosphate + Diphosphate + S-Adenosyl-L-methionine <=> ATP + L-Methionine + H2O (R00177, EC 2.5.1.6). Catalysed by S-adenosylmethionine synthetase: metK (KUF55_08500).
- Nicotinamide => Nicotinate. Nicotinamide + H2O <=> Nicotinate + Ammonia (R01268, EC 3.5.1.19). Catalysed by nicotinamidase/pyrazinamidase: KUF55_11195.
- Nicotinate => Nicotinate D-ribonucleotide. Nicotinate D-ribonucleotide + Diphosphate + ADP + Orthophosphate <=> Nicotinate + 5-Phospho-alpha-D-ribose 1-diphosphate + ATP + H2O + H+ (R01724, EC 6.3.4.21). Catalysed by nicotinate phosphoribosyltransferase: KUF55_11190.
- Cob(I)alamin => Cobamide coenzyme. ATP + Cob(I)alamin <=> Triphosphate + Cobamide coenzyme (R01492, EC 2.5.1.17). Catalysed by cob(I)alamin adenosyltransferase: KUF55_18120.
- Pyridoxine <=> Pyridoxine phosphate. ATP + Pyridoxine <=> ADP + Pyridoxine phosphate (R01909, EC 2.7.1.35). Catalysed by pyridoxine kinase: thiD.
- L-Cysteine => [Enzyme]-S-sulfanylcysteine. [Enzyme]-cysteine + L-Cysteine <=> [Enzyme]-S-sulfanylcysteine + L-Alanine (R07460, EC 2.8.1.7). Catalysed by cysteine desulfurase: KUF55_06410, KUF55_10945.
- Octanoic acid => [Lipoyl-carrier protein E2]-N6-octanoyl-L-lysine. ATP + Octanoic acid + Lipoyl-carrier protein E2 <=> [Lipoyl-carrier protein E2]-N6-octanoyl-L-lysine + AMP + Diphosphate (R12429, EC 6.3.1.20). Catalysed by lipoate---protein ligase: KUF55_09690.
- 7,8-Dihydrobiopterin => Tetrahydrobiopterin. Tetrahydrobiopterin + NADP+ <=> 7,8-Dihydrobiopterin + NADPH + H+ (R11765, EC 1.5.1.3). Catalysed by dihydrofolate reductase: KUF55_12535.
- THF-polyglutamate <=> THF-polyglutamate. ATP + THF-polyglutamate(n) + L-Glutamate <=> ADP + Orthophosphate + THF-polyglutamate(n+1) (R04241, EC 6.3.2.17). Catalysed by dihydrofolate synthase / folylpolyglutamate synthase: KUF55_07890.

The pathway described above: Biosynthesis of cofactors - Paeniglutamicibacter sp. Y32M11
KEGG pathway paey01240
Class: Pathway map

Modules complete in this genome
- Tetrahydrofolate biosynthesis, GTP => THF (M00126)
- Adenine ribonucleotide biosynthesis, IMP => ADP,ATP (M00049)
- Pyrimidine ribonucleotide biosynthesis, UMP => UDP/UTP,CDP/CTP (M00052)
- C1-unit interconversion, prokaryotes (M00140)
- NAD biosynthesis, aspartate => quinolinate => NAD (M00115)
- Coenzyme A biosynthesis, pantothenate => CoA (M00120)
- Siroheme biosynthesis, glutamyl-tRNA => siroheme (M00846)
- Lipoic acid biosynthesis, plants and bacteria, octanoyl-ACP => dihydrolipoyl-E2/H (M00881)
- Pyridoxal phosphate biosynthesis, R5P + glyceraldehyde-3P + glutamine => pyridoxal-P (M00916)
